Aminobenzoate degradation - Leclercia sp. W6
KEGG pathway ley00627
Organism: Leclercia sp. W6 (Prokaryotes > Bacteria > Enterobacteria > Leclercia)
Derived from the reference map by orthology, which does not show that the pathway is active here.
Class: Metabolism > Xenobiotics biodegradation and metabolism

Reactions:
- Benzoyl phosphate => Benzoate. Benzoyl phosphate + H2O <=> Benzoate + Orthophosphate (R01421, EC 3.6.1.7). Catalysed by acylphosphatase: DVA43_09790.
- Phenol => 4-Hydroxybenzoate. 4-Hydroxybenzoate <=> Phenol + CO2 (R01238, EC 4.1.1.61). Catalysed by vanillate/4-hydroxybenzoate decarboxylase subunit C: DVA43_23365; flavin prenyltransferase: DVA43_01585, DVA43_23360; vanillate/4-hydroxybenzoate decarboxylase subunit D: DVA43_23370.
- Crotonoyl-CoA => (S)-3-Hydroxybutanoyl-CoA. (S)-3-Hydroxybutanoyl-CoA <=> Crotonoyl-CoA + H2O (R03026, EC 4.2.1.17). Catalysed by enoyl-CoA hydratase: DVA43_05260.
- Benzamide => Benzoate. Benzamide + H2O <=> Benzoate + Ammonia (R05590, EC 3.5.1.4). Catalysed by amidase: DVA43_04220, DVA43_07870.
